# Cardiolipin Biosynthesis CL(20:0/20:1(11Z)/22:0/22:1(13Z)) (SMP0082186, PW083202)

Organism: Arabidopsis thaliana
Category: Metabolite Pathway / Metabolic

## Summary
Cardiolipin (CL) is an important component of the inner mitochondrial membrane, and it is essential for the optimal function of numerous enzymes that are involved in mitochondrial energy metabolism (Wikipedia). Cardiolipin biosynthesis occurs mainly in the mitochondria. All membrane-localized enzymes are coloured dark green in the image. First, dihydroxyacetone phosphate (or glycerone phosphate) from glycolysis is used by the chloroplastic enzyme glycerol-3-phosphate dehydrogenase [NAD(+)] to synthesize sn-glycerol 3-phosphate. Second, the mitochondrial enzyme glycerol-3-phosphate acyltransferase esterifies an acyl-group to the sn-1 position of sn-glycerol 3-phosphate to form 1-acyl-sn-glycerol 3-phosphate (lysophosphatidic acid or LPA). Third, the enzyme 1-acyl-sn-glycerol-3-phosphate acyltransferase converts LPA into phosphatidic acid (PA or 1,2-diacyl-sn-glycerol 3-phosphate) by esterifying an acyl-group to the sn-2 position of the glycerol backbone. PA is then transferred to the inner mitochondrial membrane to continue cardiolipin synthesis. Fourth, magnesium-dependent phosphatidate cytidylyltransferase catalyzes the conversion of PA into CDP-diacylglycerol. Fifth, CDP-diacylglycerol--glycerol-3-phosphate 3-phosphatidyltransferase synthesizes phosphatidylglycerophosphate (PGP). Sixth, phosphatidylglycerophosphatase and protein-tyrosine phosphatase dephosphorylates PGP to form phosphatidylglycerol (PG). Last, cardiolipin synthase catalyzes the synthesis of cardiolipin by transferring a phosphatidyl group from a second CDP-diacylglycerol to PG. It requires a divalent metal cation cofactor.

## Proteins
Cardiolipin synthase (CMP-forming), mitochondrial (CLS, Q93YW7); Phosphatidate cytidylyltransferase 1 (CDS1, O04928); 1-acyl-sn-glycerol-3-phosphate acyltransferase 3 (LPAT3, Q9SYC8); Putative dual specificity protein phosphatase DSP8 (AT2G35680, Q9ZQP1); glycerol-3-phosphate acyltransferase 1 (GPAT1, Q9SHJ5); CDP-diacylglycerol--glycerol-3-phosphate 3-phosphatidyltransferase 1, chloroplastic (PGP1, O80952); Glycerol-3-phosphate dehydrogenase [NAD(+)] 1, chloroplastic (DHAPRD, Q9SCX9)

## Metabolites
CDP-DG(20:0/20:1(11Z)); CDP-DG(22:0/22:1(13Z)); CL(20:0/20:1(11Z)/22:0/22:1(13Z)); Coenzyme A; Cytidine monophosphate; Cytidine triphosphate; Dihydroxyacetone phosphate; Eicosanoyl-CoA; Glycerol 3-phosphate; Gondoyl-CoA; Hydrogen Ion; LPA(20:0/0:0); NAD; NADH; PA(20:0/20:1(11Z)); PG(20:0/20:1(11Z)); PGP(20:0/20:1(11Z)); Phosphate; Pyrophosphate; Water

## Reactions
1. NADH + Dihydroxyacetone phosphate + Hydrogen Ion => NAD + Glycerol 3-phosphate; catalyst: Glycerol-3-phosphate dehydrogenase [NAD(+)], chloroplastic (DHAPRD)
2. Eicosanoyl-CoA + Glycerol 3-phosphate => Coenzyme A + LPA(20:0/0:0); catalyst: glycerol-3-phosphate acyltransferase 1 (GPAT1)
3. LPA(20:0/0:0) + Gondoyl-CoA => Coenzyme A + PA(20:0/20:1(11Z)); catalyst: 1-acyl-sn-glycerol-3-phosphate acyltransferase 3 (LPAT3)
4. Transport: PA(20:0/20:1(11Z)) [Mitochondrial Outer Membrane] => PA(20:0/20:1(11Z)) [Mitochondrial Inner Membrane]
5. PA(20:0/20:1(11Z)) + Cytidine triphosphate => CDP-DG(20:0/20:1(11Z)) + Pyrophosphate; catalyst: Phosphatidate cytidylyltransferase 1 (CDS1); EC 2.7.7.41
6. CDP-DG(20:0/20:1(11Z)) + Glycerol 3-phosphate => Cytidine monophosphate + PGP(20:0/20:1(11Z)); catalyst: CDP-diacylglycerol--glycerol-3-phosphate 3-phosphatidyltransferase 1, chloroplastic (PGP1); EC 2.7.8.5
7. Water + PGP(20:0/20:1(11Z)) => PG(20:0/20:1(11Z)) + Phosphate; catalyst: Putative dual specificity protein phosphatase DSP8 (AT2G35680)
8. PG(20:0/20:1(11Z)) + CDP-DG(22:0/22:1(13Z)) => CL(20:0/20:1(11Z)/22:0/22:1(13Z)) + Cytidine monophosphate; catalyst: Cardiolipin synthase (CMP-forming), mitochondrial (CLS)

## Linked pathways
Glycolysis via Dihydroxyacetone phosphate

## References
PMID 22409430, PMID 22303259, PMID 9628582, PMID 27862469, PMID 14593172, PMID 12897259, PMID 11130712, PMID 14993207, PMID 9085581, PMID 12068104, PMID 10617197